One subsystem of Path2Models BMID000000141773, a genome-scale metabolic model of Leifsonia xyli subsp. xyli (strain CTCB07): 8 reactions and 9 genes.
The model assigns no subsystems; reactions are grouped by the KEGG pathway of their KEGG reaction, so a group may be only a fragment of its pathway. Arrows are two-way because the pipeline did not curate directions.

1. ATP:D-glucose 6-phosphotransferase, EC 2.7.1.1, 2.7.1.2
   H(+) + beta-D-glucose 6-phosphate(2-) + ADP ⇌ ATP + D-glucopyranose  (intracellular)
   Genes: Lxx15430

2. 1D-myo-Inositol 3-phosphate phosphohydrolase, EC 3.1.3.25
   H2O + 1D-myo-inositol 3-phosphate(2-) ⇌ myo-inositol + phosphate  (intracellular)
   Genes: Lxx02030

3. myo-Inositol:NAD+ 2-oxidoreductase, EC 1.1.1.18
   H(+) + NADH(2-) + 2,4,6/3,5-pentahydroxycyclohexanone ⇌ myo-inositol + NAD(+)  (intracellular)
   Genes: Lxx24320

4. dTDP-6-deoxy-L-talose:NADP+ 4-oxidoreductase, EC 1.1.1.133, 1.1.1.134
   H(+) + dTDP-4-dehydro-6-deoxy-L-mannose(2-) + NADPH ⇌ NADP(+) + dTDP-6-deoxy-beta-L-mannose  (intracellular)
   Genes: Lxx04900 or Lxx05090

5. dTDP-4-dehydro-6-deoxy-D-glucose 3,5-epimerase, EC 5.1.3.13
   dTDP-4-dehydro-6-deoxy-L-mannose(2-) ⇌ dTDP-4-dehydro-6-deoxy-alpha-D-glucose  (intracellular)
   Genes: Lxx04920

6. dTDPglucose 4,6-hydro-lyase, EC 4.2.1.46
   H2O + dTDP-4-dehydro-6-deoxy-alpha-D-glucose ⇌ dTDP-alpha-D-glucose  (intracellular)
   Genes: Lxx04910

7. dTTP:alpha-D-glucose-1-phosphate thymidylyltransferase, EC 2.7.7.24, 2.7.7.33
   H(+) + diphosphate(3-) + dTDP-alpha-D-glucose ⇌ H(+) + dTTP(3-) + alpha-D-glucose 1-phosphate(2-)  (intracellular)
   Genes: Lxx04930

8. alpha-D-Glucose 1-phosphate 1,6-phosphomutase, EC 5.4.2.2, 5.4.2.5
   beta-D-glucose 6-phosphate(2-) ⇌ alpha-D-glucose 1-phosphate(2-)  (intracellular)
   Genes: Lxx02380

Subsystem: Streptomycin biosynthesis